Organism: Homo sapiens

Associated metabolites:
PC(22:6(5Z,7Z,10Z,13Z,16Z,19Z)-OH(4)/20:3(5Z,8Z,11Z)); PC(22:6(5Z,7Z,10Z,13Z,16Z,19Z)-OH(4)/20:3(8Z,11Z,14Z)); PC(22:6(5Z,7Z,10Z,13Z,16Z,19Z)-OH(4)/20:4(5Z,8Z,11Z,14Z)); PC(22:6(5Z,7Z,10Z,13Z,16Z,19Z)-OH(4)/20:4(8Z,11Z,14Z,17Z)); PC(22:6(5Z,7Z,10Z,13Z,16Z,19Z)-OH(4)/20:5(5Z,8Z,11Z,14Z,17Z)); PC(22:6(5Z,7Z,10Z,13Z,16Z,19Z)-OH(4)/22:0); PC(22:6(5Z,7Z,10Z,13Z,16Z,19Z)-OH(4)/22:1(13Z)); PC(22:6(5Z,7Z,10Z,13Z,16Z,19Z)-OH(4)/22:2(13Z,16Z)); PC(22:6(5Z,7Z,10Z,13Z,16Z,19Z)-OH(4)/22:3(10Z,13Z,16Z)); PC(22:6(5Z,7Z,10Z,13Z,16Z,19Z)-OH(4)/22:4(7Z,10Z,13Z,16Z)); PC(22:6(5Z,7Z,10Z,13Z,16Z,19Z)-OH(4)/22:5(4Z,7Z,10Z,13Z,16Z)); PC(22:6(5Z,7Z,10Z,13Z,16Z,19Z)-OH(4)/22:5(7Z,10Z,13Z,16Z,19Z)); PC(22:6(5Z,7Z,10Z,13Z,16Z,19Z)-OH(4)/22:6(4Z,7Z,10Z,13Z,16Z,19Z)); PC(22:6(5Z,7Z,10Z,13Z,16Z,19Z)-OH(4)/24:0); PC(22:6(5Z,7Z,10Z,13Z,16Z,19Z)-OH(4)/24:1(15Z)); PC(22:6(5Z,7Z,10Z,13Z,16Z,19Z)-OH(4)/2:0); PC(22:6(5Z,7Z,10Z,13Z,16Z,19Z)-OH(4)/DiMe(11,3)); PC(22:6(5Z,7Z,10Z,13Z,16Z,19Z)-OH(4)/DiMe(11,5)); PC(22:6(5Z,7Z,10Z,13Z,16Z,19Z)-OH(4)/DiMe(13,5)); PC(22:6(5Z,7Z,10Z,13Z,16Z,19Z)-OH(4)/DiMe(9,3)); PC(22:6(5Z,7Z,10Z,13Z,16Z,19Z)-OH(4)/DiMe(9,5)); PC(22:6(5Z,7Z,10Z,13Z,16Z,19Z)-OH(4)/P-16:0); PC(22:6(5Z,7Z,10Z,13Z,16Z,19Z)-OH(4)/P-18:0); PC(22:6(5Z,7Z,10Z,13Z,16Z,19Z)-OH(4)/P-18:1(11Z)); PC(22:6(5Z,7Z,10Z,13Z,16Z,19Z)-OH(4)/P-18:1(9Z)); PC(22:6(5Z,8E,10Z,13Z,15E,19Z)-2OH(7S, 17S)/14:0); PC(22:6(5Z,8E,10Z,13Z,15E,19Z)-2OH(7S, 17S)/14:1(9Z)); PC(22:6(5Z,8E,10Z,13Z,15E,19Z)-2OH(7S, 17S)/15:0); PC(22:6(5Z,8E,10Z,13Z,15E,19Z)-2OH(7S, 17S)/16:0); PC(22:6(5Z,8E,10Z,13Z,15E,19Z)-2OH(7S, 17S)/16:1(9Z)); PC(22:6(5Z,8E,10Z,13Z,15E,19Z)-2OH(7S, 17S)/17:0); PC(22:6(5Z,8E,10Z,13Z,15E,19Z)-2OH(7S, 17S)/18:0); PC(22:6(5Z,8E,10Z,13Z,15E,19Z)-2OH(7S, 17S)/18:1(11Z)); PC(22:6(5Z,8E,10Z,13Z,15E,19Z)-2OH(7S, 17S)/18:1(9Z)); PC(22:6(5Z,8E,10Z,13Z,15E,19Z)-2OH(7S, 17S)/18:2(9Z,12Z)); PC(22:6(5Z,8E,10Z,13Z,15E,19Z)-2OH(7S, 17S)/18:3(6Z,9Z,12Z)); PC(22:6(5Z,8E,10Z,13Z,15E,19Z)-2OH(7S, 17S)/18:3(9Z,12Z,15Z)); PC(22:6(5Z,8E,10Z,13Z,15E,19Z)-2OH(7S, 17S)/18:4(6Z,9Z,12Z,15Z)); PC(22:6(5Z,8E,10Z,13Z,15E,19Z)-2OH(7S, 17S)/20:0); PC(22:6(5Z,8E,10Z,13Z,15E,19Z)-2OH(7S, 17S)/20:1(11Z)); PC(22:6(5Z,8E,10Z,13Z,15E,19Z)-2OH(7S, 17S)/20:2(11Z,14Z)); PC(22:6(5Z,8E,10Z,13Z,15E,19Z)-2OH(7S, 17S)/20:3(5Z,8Z,11Z)); PC(22:6(5Z,8E,10Z,13Z,15E,19Z)-2OH(7S, 17S)/20:3(8Z,11Z,14Z)); PC(22:6(5Z,8E,10Z,13Z,15E,19Z)-2OH(7S, 17S)/20:4(5Z,8Z,11Z,14Z)); PC(22:6(5Z,8E,10Z,13Z,15E,19Z)-2OH(7S, 17S)/20:4(8Z,11Z,14Z,17Z)); PC(22:6(5Z,8E,10Z,13Z,15E,19Z)-2OH(7S, 17S)/20:5(5Z,8Z,11Z,14Z,17Z)); PC(22:6(5Z,8E,10Z,13Z,15E,19Z)-2OH(7S, 17S)/22:0); PC(22:6(5Z,8E,10Z,13Z,15E,19Z)-2OH(7S, 17S)/22:1(13Z)); PC(22:6(5Z,8E,10Z,13Z,15E,19Z)-2OH(7S, 17S)/22:2(13Z,16Z)); PC(22:6(5Z,8E,10Z,13Z,15E,19Z)-2OH(7S, 17S)/22:3(10Z,13Z,16Z)); PC(22:6(5Z,8E,10Z,13Z,15E,19Z)-2OH(7S, 17S)/22:4(7Z,10Z,13Z,16Z)); PC(22:6(5Z,8E,10Z,13Z,15E,19Z)-2OH(7S, 17S)/22:5(4Z,7Z,10Z,13Z,16Z)); PC(22:6(5Z,8E,10Z,13Z,15E,19Z)-2OH(7S, 17S)/22:5(7Z,10Z,13Z,16Z,19Z)); PC(22:6(5Z,8E,10Z,13Z,15E,19Z)-2OH(7S, 17S)/22:6(4Z,7Z,10Z,13Z,16Z,19Z)); PC(22:6(5Z,8E,10Z,13Z,15E,19Z)-2OH(7S, 17S)/24:0); PC(22:6(5Z,8E,10Z,13Z,15E,19Z)-2OH(7S, 17S)/24:1(15Z)); PC(22:6(5Z,8E,10Z,13Z,15E,19Z)-2OH(7S, 17S)/2:0); PC(22:6(5Z,8E,10Z,13Z,15E,19Z)-2OH(7S, 17S)/DiMe(11,3)); PC(22:6(5Z,8E,10Z,13Z,15E,19Z)-2OH(7S, 17S)/DiMe(11,5)); PC(22:6(5Z,8E,10Z,13Z,15E,19Z)-2OH(7S, 17S)/DiMe(13,5)); PC(22:6(5Z,8E,10Z,13Z,15E,19Z)-2OH(7S, 17S)/DiMe(9,3)); PC(22:6(5Z,8E,10Z,13Z,15E,19Z)-2OH(7S, 17S)/DiMe(9,5)); PC(22:6(5Z,8E,10Z,13Z,15E,19Z)-2OH(7S, 17S)/P-16:0); PC(22:6(5Z,8E,10Z,13Z,15E,19Z)-2OH(7S, 17S)/P-18:0); PC(22:6(5Z,8E,10Z,13Z,15E,19Z)-2OH(7S, 17S)/P-18:1(11Z)); PC(22:6(5Z,8E,10Z,13Z,15E,19Z)-2OH(7S, 17S)/P-18:1(9Z)); PC(24:0/18:1(12Z)-2OH(9,10)); PC(24:0/18:1(12Z)-O(9S,10R)); PC(24:0/18:1(9Z)-O(12,13)); PC(24:0/18:2(10E,12Z)+=O(9)); PC(24:0/18:2(9Z,11E)+=O(13)); PC(24:0/18:3(10,12,15)-OH(9)); PC(24:0/18:3(9,11,15)-OH(13)); PC(24:0/20:3(5Z,11Z,14Z)-O(8,9)); PC(24:0/20:3(5Z,8Z,11Z)-O(14R,15S)); PC(24:0/20:3(5Z,8Z,14Z)-O(11S,12R)); PC(24:0/20:3(6,8,11)-OH(5)); PC(24:0/20:3(8Z,11Z,14Z)-2OH(5,6)); PC(24:0/20:3(8Z,11Z,14Z)-O(5,6)); PC(24:0/20:4(5E,8Z,12Z,14Z)-OH(11R)); PC(24:0/20:4(5Z,7E,11Z,14Z)-OH(9)); PC(24:0/20:4(5Z,8Z,10E,14Z)-OH(12S)); PC(24:0/20:4(5Z,8Z,11Z,13E)+=O(15)); PC(24:0/20:4(5Z,8Z,11Z,13E)-OH(15S)); PC(24:0/20:4(5Z,8Z,11Z,14Z)-OH(16R)); PC(24:0/20:4(5Z,8Z,11Z,14Z)-OH(17)); PC(24:0/20:4(5Z,8Z,11Z,14Z)-OH(18R)); PC(24:0/20:4(5Z,8Z,11Z,14Z)-OH(19S)); PC(24:0/20:4(5Z,8Z,11Z,14Z)-OH(20)); PC(24:0/20:4(6E,8Z,11Z,13E)-2OH(5S,15S)); PC(24:0/20:4(6E,8Z,11Z,14Z)+=O(5)); PC(24:0/20:4(6E,8Z,11Z,14Z)-OH(5S)); PC(24:0/20:4(6Z,8E,10E,14Z)-2OH(5S,12R)); PC(24:0/20:4(7E,9E,11Z,13E)-3OH(5S,6R,15S)); PC(24:0/20:4(8Z,11Z,14Z,17Z)-2OH(5S,6R)); PC(24:0/20:5(5Z,8Z,10E,14Z,17Z)-OH(12)); PC(24:0/20:5(5Z,8Z,11Z,14Z,16E)-OH(18)); PC(24:0/20:5(5Z,8Z,11Z,14Z,16E)-OH(18R)); PC(24:0/20:5(6E,8Z,11Z,14Z,17Z)-OH(5)); PC(24:0/20:5(7Z,9Z,11E,13E,17Z)-3OH(5,6,15)); PC(24:0/22:5(4Z,7Z,10Z,13Z,19Z)-O(16,17)); PC(24:0/22:6(4Z,7Z,10Z,12E,16Z,19Z)-OH(14)); PC(24:0/22:6(4Z,7Z,10Z,13E,15E,19Z)-OH(17)); PC(24:0/22:6(4Z,7Z,11E,13Z,15E,19Z)-2OH(10S,17)); PC(24:0/22:6(4Z,8Z,10Z,13Z,16Z,19Z)-OH(7)); PC(24:0/22:6(5Z,7Z,10Z,13Z,16Z,19Z)-OH(4)); PC(24:0/22:6(5Z,8E,10Z,13Z,15E,19Z)-2OH(7S, 17S)); PC(24:0/5-iso PGF2VI); PC(24:0/6 keto-PGF1alpha); PC(24:0/LTE4); PC(24:0/PGD1); PC(24:0/PGD2); PC(24:0/PGE1); PC(24:0/PGE2); PC(24:0/PGF1alpha); PC(24:0/PGF2alpha); PC(24:0/PGJ2); PC(24:0/TXB2); PC(24:1(15Z)/18:1(12Z)-2OH(9,10)); PC(24:1(15Z)/18:1(12Z)-O(9S,10R)); PC(24:1(15Z)/18:1(9Z)-O(12,13)); PC(24:1(15Z)/18:2(10E,12Z)+=O(9)); PC(24:1(15Z)/18:2(9Z,11E)+=O(13)); PC(24:1(15Z)/18:3(10,12,15)-OH(9)); PC(24:1(15Z)/18:3(9,11,15)-OH(13)); PC(24:1(15Z)/20:3(5Z,11Z,14Z)-O(8,9)); PC(24:1(15Z)/20:3(5Z,8Z,11Z)-O(14R,15S)); PC(24:1(15Z)/20:3(5Z,8Z,14Z)-O(11S,12R)); PC(24:1(15Z)/20:3(6,8,11)-OH(5)); PC(24:1(15Z)/20:3(8Z,11Z,14Z)-2OH(5,6)); PC(24:1(15Z)/20:3(8Z,11Z,14Z)-O(5,6)); PC(24:1(15Z)/20:4(5E,8Z,12Z,14Z)-OH(11R)); PC(24:1(15Z)/20:4(5Z,7E,11Z,14Z)-OH(9)); PC(24:1(15Z)/20:4(5Z,8Z,10E,14Z)-OH(12S)); PC(24:1(15Z)/20:4(5Z,8Z,11Z,13E)+=O(15)); PC(24:1(15Z)/20:4(5Z,8Z,11Z,13E)-OH(15S)); PC(24:1(15Z)/20:4(5Z,8Z,11Z,14Z)-OH(16R)); PC(24:1(15Z)/20:4(5Z,8Z,11Z,14Z)-OH(17)); PC(24:1(15Z)/20:4(5Z,8Z,11Z,14Z)-OH(18R)); PC(24:1(15Z)/20:4(5Z,8Z,11Z,14Z)-OH(19S)); PC(24:1(15Z)/20:4(5Z,8Z,11Z,14Z)-OH(20)); PC(24:1(15Z)/20:4(6E,8Z,11Z,13E)-2OH(5S,15S)); PC(24:1(15Z)/20:4(6E,8Z,11Z,14Z)+=O(5)); PC(24:1(15Z)/20:4(6E,8Z,11Z,14Z)-OH(5S)); PC(24:1(15Z)/20:4(6Z,8E,10E,14Z)-2OH(5S,12R)); PC(24:1(15Z)/20:4(7E,9E,11Z,13E)-3OH(5S,6R,15S)); PC(24:1(15Z)/20:4(8Z,11Z,14Z,17Z)-2OH(5S,6R)); PC(24:1(15Z)/20:5(5Z,8Z,10E,14Z,17Z)-OH(12)); PC(24:1(15Z)/20:5(5Z,8Z,11Z,14Z,16E)-OH(18)); PC(24:1(15Z)/20:5(5Z,8Z,11Z,14Z,16E)-OH(18R)); PC(24:1(15Z)/20:5(6E,8Z,11Z,14Z,17Z)-OH(5)); PC(24:1(15Z)/20:5(7Z,9Z,11E,13E,17Z)-3OH(5,6,15)); PC(24:1(15Z)/22:5(4Z,7Z,10Z,13Z,19Z)-O(16,17)); PC(24:1(15Z)/22:6(4Z,7Z,10Z,12E,16Z,19Z)-OH(14)); PC(24:1(15Z)/22:6(4Z,7Z,10Z,13E,15E,19Z)-OH(17)); PC(24:1(15Z)/22:6(4Z,7Z,11E,13Z,15E,19Z)-2OH(10S,17)); PC(24:1(15Z)/22:6(4Z,8Z,10Z,13Z,16Z,19Z)-OH(7)); PC(24:1(15Z)/22:6(5Z,7Z,10Z,13Z,16Z,19Z)-OH(4)); PC(24:1(15Z)/22:6(5Z,8E,10Z,13Z,15E,19Z)-2OH(7S, 17S)); PC(24:1(15Z)/5-iso PGF2VI); PC(24:1(15Z)/6 keto-PGF1alpha); PC(24:1(15Z)/LTE4); PC(24:1(15Z)/PGD1); PC(24:1(15Z)/PGD2); PC(24:1(15Z)/PGE1); PC(24:1(15Z)/PGE2); PC(24:1(15Z)/PGF1alpha); PC(24:1(15Z)/PGF2alpha); PC(24:1(15Z)/PGJ2); PC(24:1(15Z)/TXB2); PC(2:0/18:1(12Z)-2OH(9,10)); PC(2:0/18:1(12Z)-O(9S,10R)); PC(2:0/18:1(9Z)-O(12,13)); PC(2:0/18:2(10E,12Z)+=O(9)); PC(2:0/18:2(9Z,11E)+=O(13)); PC(2:0/18:3(10,12,15)-OH(9)); PC(2:0/18:3(9,11,15)-OH(13)); PC(2:0/20:3(5Z,11Z,14Z)-O(8,9)); PC(2:0/20:3(5Z,8Z,11Z)-O(14R,15S)); PC(2:0/20:3(5Z,8Z,14Z)-O(11S,12R)); PC(2:0/20:3(6,8,11)-OH(5)); PC(2:0/20:3(8Z,11Z,14Z)-2OH(5,6)); PC(2:0/20:3(8Z,11Z,14Z)-O(5,6)); PC(2:0/20:4(5E,8Z,12Z,14Z)-OH(11R)); PC(2:0/20:4(5Z,7E,11Z,14Z)-OH(9)); PC(2:0/20:4(5Z,8Z,10E,14Z)-OH(12S)); PC(2:0/20:4(5Z,8Z,11Z,13E)+=O(15)); PC(2:0/20:4(5Z,8Z,11Z,13E)-OH(15S)); PC(2:0/20:4(5Z,8Z,11Z,14Z)-OH(16R)); PC(2:0/20:4(5Z,8Z,11Z,14Z)-OH(17)); PC(2:0/20:4(5Z,8Z,11Z,14Z)-OH(18R)); PC(2:0/20:4(5Z,8Z,11Z,14Z)-OH(19S)); PC(2:0/20:4(5Z,8Z,11Z,14Z)-OH(20)); PC(2:0/20:4(6E,8Z,11Z,13E)-2OH(5S,15S)); PC(2:0/20:4(6E,8Z,11Z,14Z)+=O(5)); PC(2:0/20:4(6E,8Z,11Z,14Z)-OH(5S)); PC(2:0/20:4(6Z,8E,10E,14Z)-2OH(5S,12R)); PC(2:0/20:4(7E,9E,11Z,13E)-3OH(5S,6R,15S)); PC(2:0/20:4(8Z,11Z,14Z,17Z)-2OH(5S,6R)); PC(2:0/20:5(5Z,8Z,10E,14Z,17Z)-OH(12)); PC(2:0/20:5(5Z,8Z,11Z,14Z,16E)-OH(18)); PC(2:0/20:5(5Z,8Z,11Z,14Z,16E)-OH(18R)); PC(2:0/20:5(6E,8Z,11Z,14Z,17Z)-OH(5)); PC(2:0/20:5(7Z,9Z,11E,13E,17Z)-3OH(5,6,15)); PC(2:0/22:5(4Z,7Z,10Z,13Z,19Z)-O(16,17)); PC(2:0/22:6(4Z,7Z,10Z,12E,16Z,19Z)-OH(14)); PC(2:0/22:6(4Z,7Z,10Z,13E,15E,19Z)-OH(17)); PC(2:0/22:6(4Z,7Z,11E,13Z,15E,19Z)-2OH(10S,17)); PC(2:0/22:6(4Z,8Z,10Z,13Z,16Z,19Z)-OH(7)); PC(2:0/22:6(5Z,7Z,10Z,13Z,16Z,19Z)-OH(4)); PC(2:0/22:6(5Z,8E,10Z,13Z,15E,19Z)-2OH(7S, 17S)); PC(2:0/5-iso PGF2VI); PC(2:0/6 keto-PGF1alpha); PC(2:0/LTE4); PC(2:0/PGD1); PC(2:0/PGD2); PC(2:0/PGE1); PC(2:0/PGE2); PC(2:0/PGF1alpha); PC(2:0/PGF2alpha); PC(2:0/PGJ2); PC(2:0/TXB2); PC(5-iso PGF2VI/14:0); PC(5-iso PGF2VI/14:1(9Z)); PC(5-iso PGF2VI/15:0); PC(5-iso PGF2VI/16:0); PC(5-iso PGF2VI/16:1(9Z)); PC(5-iso PGF2VI/17:0); PC(5-iso PGF2VI/18:0); PC(5-iso PGF2VI/18:1(11Z)); PC(5-iso PGF2VI/18:1(9Z)); PC(5-iso PGF2VI/18:2(9Z,12Z)); PC(5-iso PGF2VI/18:3(6Z,9Z,12Z)); PC(5-iso PGF2VI/18:3(9Z,12Z,15Z)); PC(5-iso PGF2VI/18:4(6Z,9Z,12Z,15Z)); PC(5-iso PGF2VI/20:0); PC(5-iso PGF2VI/20:1(11Z)); PC(5-iso PGF2VI/20:2(11Z,14Z)); PC(5-iso PGF2VI/20:3(5Z,8Z,11Z)); PC(5-iso PGF2VI/20:3(8Z,11Z,14Z)); PC(5-iso PGF2VI/20:4(5Z,8Z,11Z,14Z)); PC(5-iso PGF2VI/20:4(8Z,11Z,14Z,17Z)); PC(5-iso PGF2VI/20:5(5Z,8Z,11Z,14Z,17Z)); PC(5-iso PGF2VI/22:0); PC(5-iso PGF2VI/22:1(13Z)); PC(5-iso PGF2VI/22:2(13Z,16Z)); PC(5-iso PGF2VI/22:3(10Z,13Z,16Z)); PC(5-iso PGF2VI/22:4(7Z,10Z,13Z,16Z)); PC(5-iso PGF2VI/22:5(4Z,7Z,10Z,13Z,16Z)); PC(5-iso PGF2VI/22:5(7Z,10Z,13Z,16Z,19Z)); PC(5-iso PGF2VI/22:6(4Z,7Z,10Z,13Z,16Z,19Z)); PC(5-iso PGF2VI/24:0); PC(5-iso PGF2VI/24:1(15Z)); PC(5-iso PGF2VI/2:0); PC(5-iso PGF2VI/DiMe(11,3)); PC(5-iso PGF2VI/DiMe(11,5)); PC(5-iso PGF2VI/DiMe(13,5)); PC(5-iso PGF2VI/DiMe(9,3)); PC(5-iso PGF2VI/DiMe(9,5)); PC(5-iso PGF2VI/P-16:0); PC(5-iso PGF2VI/P-18:0); PC(5-iso PGF2VI/P-18:1(11Z)); PC(5-iso PGF2VI/P-18:1(9Z)); PC(6 keto-PGF1alpha/14:0); PC(6 keto-PGF1alpha/14:1(9Z)); PC(6 keto-PGF1alpha/15:0); PC(6 keto-PGF1alpha/16:0); PC(6 keto-PGF1alpha/16:1(9Z)); PC(6 keto-PGF1alpha/17:0); PC(6 keto-PGF1alpha/18:0); PC(6 keto-PGF1alpha/18:1(11Z)); PC(6 keto-PGF1alpha/18:1(9Z)); PC(6 keto-PGF1alpha/18:2(9Z,12Z)); PC(6 keto-PGF1alpha/18:3(6Z,9Z,12Z)); PC(6 keto-PGF1alpha/18:3(9Z,12Z,15Z)); PC(6 keto-PGF1alpha/18:4(6Z,9Z,12Z,15Z)); PC(6 keto-PGF1alpha/20:0); PC(6 keto-PGF1alpha/20:1(11Z)); PC(6 keto-PGF1alpha/20:2(11Z,14Z)); PC(6 keto-PGF1alpha/20:3(5Z,8Z,11Z)); PC(6 keto-PGF1alpha/20:3(8Z,11Z,14Z)); PC(6 keto-PGF1alpha/20:4(5Z,8Z,11Z,14Z)); PC(6 keto-PGF1alpha/20:4(8Z,11Z,14Z,17Z)); PC(6 keto-PGF1alpha/20:5(5Z,8Z,11Z,14Z,17Z)); PC(6 keto-PGF1alpha/22:0); PC(6 keto-PGF1alpha/22:1(13Z)); PC(6 keto-PGF1alpha/22:2(13Z,16Z)); PC(6 keto-PGF1alpha/22:3(10Z,13Z,16Z)); PC(6 keto-PGF1alpha/22:4(7Z,10Z,13Z,16Z)); PC(6 keto-PGF1alpha/22:5(4Z,7Z,10Z,13Z,16Z)); PC(6 keto-PGF1alpha/22:5(7Z,10Z,13Z,16Z,19Z)); PC(6 keto-PGF1alpha/22:6(4Z,7Z,10Z,13Z,16Z,19Z)); PC(6 keto-PGF1alpha/24:0); PC(6 keto-PGF1alpha/24:1(15Z)); PC(6 keto-PGF1alpha/2:0); PC(6 keto-PGF1alpha/DiMe(11,3)); PC(6 keto-PGF1alpha/DiMe(11,5)); PC(6 keto-PGF1alpha/DiMe(13,5)); PC(6 keto-PGF1alpha/DiMe(9,3)); PC(6 keto-PGF1alpha/DiMe(9,5)); PC(6 keto-PGF1alpha/P-16:0); PC(6 keto-PGF1alpha/P-18:0); PC(6 keto-PGF1alpha/P-18:1(11Z)); PC(6 keto-PGF1alpha/P-18:1(9Z)); PC(6:2(3E,5E)/14:2(11E,13E)); PC(DiMe(11,3)/18:1(12Z)-2OH(9,10)); PC(DiMe(11,3)/18:1(12Z)-O(9S,10R)); PC(DiMe(11,3)/18:1(9Z)-O(12,13)); PC(DiMe(11,3)/18:2(10E,12Z)+=O(9)); PC(DiMe(11,3)/18:2(9Z,11E)+=O(13)); PC(DiMe(11,3)/18:3(10,12,15)-OH(9)); PC(DiMe(11,3)/18:3(9,11,15)-OH(13)); PC(DiMe(11,3)/20:3(5Z,11Z,14Z)-O(8,9)); PC(DiMe(11,3)/20:3(5Z,8Z,11Z)-O(14R,15S)); PC(DiMe(11,3)/20:3(5Z,8Z,14Z)-O(11S,12R)); PC(DiMe(11,3)/20:3(6,8,11)-OH(5)); PC(DiMe(11,3)/20:3(8Z,11Z,14Z)-2OH(5,6)); PC(DiMe(11,3)/20:3(8Z,11Z,14Z)-O(5,6)); PC(DiMe(11,3)/20:4(5E,8Z,12Z,14Z)-OH(11R)); PC(DiMe(11,3)/20:4(5Z,7E,11Z,14Z)-OH(9)); PC(DiMe(11,3)/20:4(5Z,8Z,10E,14Z)-OH(12S)); PC(DiMe(11,3)/20:4(5Z,8Z,11Z,13E)+=O(15)); PC(DiMe(11,3)/20:4(5Z,8Z,11Z,13E)-OH(15S)); PC(DiMe(11,3)/20:4(5Z,8Z,11Z,14Z)-OH(16R)); PC(DiMe(11,3)/20:4(5Z,8Z,11Z,14Z)-OH(17)); PC(DiMe(11,3)/20:4(5Z,8Z,11Z,14Z)-OH(18R)); PC(DiMe(11,3)/20:4(5Z,8Z,11Z,14Z)-OH(19S)); PC(DiMe(11,3)/20:4(5Z,8Z,11Z,14Z)-OH(20)); PC(DiMe(11,3)/20:4(6E,8Z,11Z,13E)-2OH(5S,15S)); PC(DiMe(11,3)/20:4(6E,8Z,11Z,14Z)+=O(5)); PC(DiMe(11,3)/20:4(6E,8Z,11Z,14Z)-OH(5S)); PC(DiMe(11,3)/20:4(6Z,8E,10E,14Z)-2OH(5S,12R)); PC(DiMe(11,3)/20:4(7E,9E,11Z,13E)-3OH(5S,6R,15S)); PC(DiMe(11,3)/20:4(8Z,11Z,14Z,17Z)-2OH(5S,6R)); PC(DiMe(11,3)/20:5(5Z,8Z,10E,14Z,17Z)-OH(12)); PC(DiMe(11,3)/20:5(5Z,8Z,11Z,14Z,16E)-OH(18)); PC(DiMe(11,3)/20:5(5Z,8Z,11Z,14Z,16E)-OH(18R)); PC(DiMe(11,3)/20:5(6E,8Z,11Z,14Z,17Z)-OH(5)); PC(DiMe(11,3)/20:5(7Z,9Z,11E,13E,17Z)-3OH(5,6,15)); PC(DiMe(11,3)/22:5(4Z,7Z,10Z,13Z,19Z)-O(16,17)); PC(DiMe(11,3)/22:6(4Z,7Z,10Z,12E,16Z,19Z)-OH(14)); PC(DiMe(11,3)/22:6(4Z,7Z,10Z,13E,15E,19Z)-OH(17)); PC(DiMe(11,3)/22:6(4Z,7Z,11E,13Z,15E,19Z)-2OH(10S,17)); PC(DiMe(11,3)/22:6(4Z,8Z,10Z,13Z,16Z,19Z)-OH(7)); PC(DiMe(11,3)/22:6(5Z,7Z,10Z,13Z,16Z,19Z)-OH(4)); PC(DiMe(11,3)/22:6(5Z,8E,10Z,13Z,15E,19Z)-2OH(7S, 17S)); PC(DiMe(11,3)/5-iso PGF2VI); PC(DiMe(11,3)/6 keto-PGF1alpha); PC(DiMe(11,3)/DiMe(11,3)); PC(DiMe(11,3)/DiMe(11,5)); PC(DiMe(11,3)/DiMe(13,5)); PC(DiMe(11,3)/DiMe(9,3)); PC(DiMe(11,3)/DiMe(9,5)); PC(DiMe(11,3)/LTE4); PC(DiMe(11,3)/MonoMe(11,3)); PC(DiMe(11,3)/MonoMe(11,5)); PC(DiMe(11,3)/MonoMe(13,5)); PC(DiMe(11,3)/MonoMe(9,5)); PC(DiMe(11,3)/PGD1); PC(DiMe(11,3)/PGD2); PC(DiMe(11,3)/PGE1); PC(DiMe(11,3)/PGE2); PC(DiMe(11,3)/PGF1alpha); PC(DiMe(11,3)/PGF2alpha); PC(DiMe(11,3)/PGJ2); PC(DiMe(11,3)/TXB2); PC(DiMe(11,5)/18:1(12Z)-2OH(9,10)); PC(DiMe(11,5)/18:1(12Z)-O(9S,10R)); PC(DiMe(11,5)/18:1(9Z)-O(12,13)); PC(DiMe(11,5)/18:2(10E,12Z)+=O(9)); PC(DiMe(11,5)/18:2(9Z,11E)+=O(13)); PC(DiMe(11,5)/18:3(10,12,15)-OH(9)); PC(DiMe(11,5)/18:3(9,11,15)-OH(13)); PC(DiMe(11,5)/20:3(5Z,11Z,14Z)-O(8,9)); PC(DiMe(11,5)/20:3(5Z,8Z,11Z)-O(14R,15S)); PC(DiMe(11,5)/20:3(5Z,8Z,14Z)-O(11S,12R)); PC(DiMe(11,5)/20:3(6,8,11)-OH(5)); PC(DiMe(11,5)/20:3(8Z,11Z,14Z)-2OH(5,6)); PC(DiMe(11,5)/20:3(8Z,11Z,14Z)-O(5,6)); PC(DiMe(11,5)/20:4(5E,8Z,12Z,14Z)-OH(11R)); PC(DiMe(11,5)/20:4(5Z,7E,11Z,14Z)-OH(9)); PC(DiMe(11,5)/20:4(5Z,8Z,10E,14Z)-OH(12S)); PC(DiMe(11,5)/20:4(5Z,8Z,11Z,13E)+=O(15)); PC(DiMe(11,5)/20:4(5Z,8Z,11Z,13E)-OH(15S)); PC(DiMe(11,5)/20:4(5Z,8Z,11Z,14Z)-OH(16R)); PC(DiMe(11,5)/20:4(5Z,8Z,11Z,14Z)-OH(17)); PC(DiMe(11,5)/20:4(5Z,8Z,11Z,14Z)-OH(18R)); PC(DiMe(11,5)/20:4(5Z,8Z,11Z,14Z)-OH(19S)); PC(DiMe(11,5)/20:4(5Z,8Z,11Z,14Z)-OH(20)); PC(DiMe(11,5)/20:4(6E,8Z,11Z,13E)-2OH(5S,15S)); PC(DiMe(11,5)/20:4(6E,8Z,11Z,14Z)+=O(5)); PC(DiMe(11,5)/20:4(6E,8Z,11Z,14Z)-OH(5S)); PC(DiMe(11,5)/20:4(6Z,8E,10E,14Z)-2OH(5S,12R)); PC(DiMe(11,5)/20:4(7E,9E,11Z,13E)-3OH(5S,6R,15S)); PC(DiMe(11,5)/20:4(8Z,11Z,14Z,17Z)-2OH(5S,6R)); PC(DiMe(11,5)/20:5(5Z,8Z,10E,14Z,17Z)-OH(12)); PC(DiMe(11,5)/20:5(5Z,8Z,11Z,14Z,16E)-OH(18)); PC(DiMe(11,5)/20:5(5Z,8Z,11Z,14Z,16E)-OH(18R)); PC(DiMe(11,5)/20:5(6E,8Z,11Z,14Z,17Z)-OH(5)); PC(DiMe(11,5)/20:5(7Z,9Z,11E,13E,17Z)-3OH(5,6,15)); PC(DiMe(11,5)/22:5(4Z,7Z,10Z,13Z,19Z)-O(16,17)); PC(DiMe(11,5)/22:6(4Z,7Z,10Z,12E,16Z,19Z)-OH(14)); PC(DiMe(11,5)/22:6(4Z,7Z,10Z,13E,15E,19Z)-OH(17)); PC(DiMe(11,5)/22:6(4Z,7Z,11E,13Z,15E,19Z)-2OH(10S,17)); PC(DiMe(11,5)/22:6(4Z,8Z,10Z,13Z,16Z,19Z)-OH(7)); PC(DiMe(11,5)/22:6(5Z,7Z,10Z,13Z,16Z,19Z)-OH(4)); PC(DiMe(11,5)/22:6(5Z,8E,10Z,13Z,15E,19Z)-2OH(7S, 17S)); PC(DiMe(11,5)/5-iso PGF2VI); PC(DiMe(11,5)/6 keto-PGF1alpha); PC(DiMe(11,5)/DiMe(11,3)); PC(DiMe(11,5)/DiMe(11,5)); PC(DiMe(11,5)/DiMe(13,5)); PC(DiMe(11,5)/DiMe(9,3)); PC(DiMe(11,5)/DiMe(9,5)); PC(DiMe(11,5)/LTE4); PC(DiMe(11,5)/MonoMe(11,3)); PC(DiMe(11,5)/MonoMe(11,5)); PC(DiMe(11,5)/MonoMe(13,5)); PC(DiMe(11,5)/MonoMe(9,5)); PC(DiMe(11,5)/PGD1); PC(DiMe(11,5)/PGD2); PC(DiMe(11,5)/PGE1); PC(DiMe(11,5)/PGE2); PC(DiMe(11,5)/PGF1alpha); PC(DiMe(11,5)/PGF2alpha); PC(DiMe(11,5)/PGJ2); PC(DiMe(11,5)/TXB2); PC(DiMe(13,5)/18:1(12Z)-2OH(9,10)); PC(DiMe(13,5)/18:1(12Z)-O(9S,10R)); PC(DiMe(13,5)/18:1(9Z)-O(12,13)); PC(DiMe(13,5)/18:2(10E,12Z)+=O(9)); PC(DiMe(13,5)/18:2(9Z,11E)+=O(13)); PC(DiMe(13,5)/18:3(10,12,15)-OH(9)); PC(DiMe(13,5)/18:3(9,11,15)-OH(13)); PC(DiMe(13,5)/20:3(5Z,11Z,14Z)-O(8,9)); PC(DiMe(13,5)/20:3(5Z,8Z,11Z)-O(14R,15S)); PC(DiMe(13,5)/20:3(5Z,8Z,14Z)-O(11S,12R)); PC(DiMe(13,5)/20:3(6,8,11)-OH(5)); PC(DiMe(13,5)/20:3(8Z,11Z,14Z)-2OH(5,6)); PC(DiMe(13,5)/20:3(8Z,11Z,14Z)-O(5,6)); PC(DiMe(13,5)/20:4(5E,8Z,12Z,14Z)-OH(11R)); PC(DiMe(13,5)/20:4(5Z,7E,11Z,14Z)-OH(9)); PC(DiMe(13,5)/20:4(5Z,8Z,10E,14Z)-OH(12S)); PC(DiMe(13,5)/20:4(5Z,8Z,11Z,13E)+=O(15)); PC(DiMe(13,5)/20:4(5Z,8Z,11Z,13E)-OH(15S)); PC(DiMe(13,5)/20:4(5Z,8Z,11Z,14Z)-OH(16R)); PC(DiMe(13,5)/20:4(5Z,8Z,11Z,14Z)-OH(17)); PC(DiMe(13,5)/20:4(5Z,8Z,11Z,14Z)-OH(18R)); PC(DiMe(13,5)/20:4(5Z,8Z,11Z,14Z)-OH(19S)); PC(DiMe(13,5)/20:4(5Z,8Z,11Z,14Z)-OH(20)); PC(DiMe(13,5)/20:4(6E,8Z,11Z,13E)-2OH(5S,15S)); PC(DiMe(13,5)/20:4(6E,8Z,11Z,14Z)+=O(5)); PC(DiMe(13,5)/20:4(6E,8Z,11Z,14Z)-OH(5S)); PC(DiMe(13,5)/20:4(6Z,8E,10E,14Z)-2OH(5S,12R)); PC(DiMe(13,5)/20:4(7E,9E,11Z,13E)-3OH(5S,6R,15S)); PC(DiMe(13,5)/20:4(8Z,11Z,14Z,17Z)-2OH(5S,6R)); PC(DiMe(13,5)/20:5(5Z,8Z,10E,14Z,17Z)-OH(12)); PC(DiMe(13,5)/20:5(5Z,8Z,11Z,14Z,16E)-OH(18)); PC(DiMe(13,5)/20:5(5Z,8Z,11Z,14Z,16E)-OH(18R)); PC(DiMe(13,5)/20:5(6E,8Z,11Z,14Z,17Z)-OH(5)); PC(DiMe(13,5)/20:5(7Z,9Z,11E,13E,17Z)-3OH(5,6,15)); PC(DiMe(13,5)/22:5(4Z,7Z,10Z,13Z,19Z)-O(16,17)); PC(DiMe(13,5)/22:6(4Z,7Z,10Z,12E,16Z,19Z)-OH(14)); PC(DiMe(13,5)/22:6(4Z,7Z,10Z,13E,15E,19Z)-OH(17)); PC(DiMe(13,5)/22:6(4Z,7Z,11E,13Z,15E,19Z)-2OH(10S,17)); PC(DiMe(13,5)/22:6(4Z,8Z,10Z,13Z,16Z,19Z)-OH(7)); PC(DiMe(13,5)/22:6(5Z,7Z,10Z,13Z,16Z,19Z)-OH(4)); PC(DiMe(13,5)/22:6(5Z,8E,10Z,13Z,15E,19Z)-2OH(7S, 17S)); PC(DiMe(13,5)/5-iso PGF2VI); PC(DiMe(13,5)/6 keto-PGF1alpha); PC(DiMe(13,5)/DiMe(11,3)); PC(DiMe(13,5)/DiMe(11,5)); PC(DiMe(13,5)/DiMe(13,5)); PC(DiMe(13,5)/DiMe(9,3)); PC(DiMe(13,5)/DiMe(9,5)); PC(DiMe(13,5)/LTE4); PC(DiMe(13,5)/MonoMe(11,3)); PC(DiMe(13,5)/MonoMe(11,5)); PC(DiMe(13,5)/MonoMe(13,5)); PC(DiMe(13,5)/MonoMe(9,5)); PC(DiMe(13,5)/PGD1); PC(DiMe(13,5)/PGD2); PC(DiMe(13,5)/PGE1); PC(DiMe(13,5)/PGE2); PC(DiMe(13,5)/PGF1alpha); PC(DiMe(13,5)/PGF2alpha); PC(DiMe(13,5)/PGJ2); PC(DiMe(13,5)/TXB2); PC(DiMe(9,3)/18:1(12Z)-2OH(9,10)); PC(DiMe(9,3)/18:1(12Z)-O(9S,10R)); PC(DiMe(9,3)/18:1(9Z)-O(12,13)); PC(DiMe(9,3)/18:2(10E,12Z)+=O(9)); PC(DiMe(9,3)/18:2(9Z,11E)+=O(13)); PC(DiMe(9,3)/18:3(10,12,15)-OH(9)); PC(DiMe(9,3)/18:3(9,11,15)-OH(13)); PC(DiMe(9,3)/20:3(5Z,11Z,14Z)-O(8,9)); PC(DiMe(9,3)/20:3(5Z,8Z,11Z)-O(14R,15S)); PC(DiMe(9,3)/20:3(5Z,8Z,14Z)-O(11S,12R)); PC(DiMe(9,3)/20:3(6,8,11)-OH(5)); PC(DiMe(9,3)/20:3(8Z,11Z,14Z)-2OH(5,6)); PC(DiMe(9,3)/20:3(8Z,11Z,14Z)-O(5,6)); PC(DiMe(9,3)/20:4(5E,8Z,12Z,14Z)-OH(11R)); PC(DiMe(9,3)/20:4(5Z,7E,11Z,14Z)-OH(9)); PC(DiMe(9,3)/20:4(5Z,8Z,10E,14Z)-OH(12S)); PC(DiMe(9,3)/20:4(5Z,8Z,11Z,13E)+=O(15)); PC(DiMe(9,3)/20:4(5Z,8Z,11Z,13E)-OH(15S)); PC(DiMe(9,3)/20:4(5Z,8Z,11Z,14Z)-OH(16R)); PC(DiMe(9,3)/20:4(5Z,8Z,11Z,14Z)-OH(17)); PC(DiMe(9,3)/20:4(5Z,8Z,11Z,14Z)-OH(18R)); PC(DiMe(9,3)/20:4(5Z,8Z,11Z,14Z)-OH(19S)); PC(DiMe(9,3)/20:4(5Z,8Z,11Z,14Z)-OH(20)); PC(DiMe(9,3)/20:4(6E,8Z,11Z,13E)-2OH(5S,15S)); PC(DiMe(9,3)/20:4(6E,8Z,11Z,14Z)+=O(5)); PC(DiMe(9,3)/20:4(6E,8Z,11Z,14Z)-OH(5S)); PC(DiMe(9,3)/20:4(6Z,8E,10E,14Z)-2OH(5S,12R)); PC(DiMe(9,3)/20:4(7E,9E,11Z,13E)-3OH(5S,6R,15S)); PC(DiMe(9,3)/20:4(8Z,11Z,14Z,17Z)-2OH(5S,6R)); PC(DiMe(9,3)/20:5(5Z,8Z,10E,14Z,17Z)-OH(12)); PC(DiMe(9,3)/20:5(5Z,8Z,11Z,14Z,16E)-OH(18)); PC(DiMe(9,3)/20:5(5Z,8Z,11Z,14Z,16E)-OH(18R)); PC(DiMe(9,3)/20:5(6E,8Z,11Z,14Z,17Z)-OH(5)); PC(DiMe(9,3)/20:5(7Z,9Z,11E,13E,17Z)-3OH(5,6,15)); PC(DiMe(9,3)/22:5(4Z,7Z,10Z,13Z,19Z)-O(16,17)); PC(DiMe(9,3)/22:6(4Z,7Z,10Z,12E,16Z,19Z)-OH(14)); PC(DiMe(9,3)/22:6(4Z,7Z,10Z,13E,15E,19Z)-OH(17)); PC(DiMe(9,3)/22:6(4Z,7Z,11E,13Z,15E,19Z)-2OH(10S,17)); PC(DiMe(9,3)/22:6(4Z,8Z,10Z,13Z,16Z,19Z)-OH(7)); PC(DiMe(9,3)/22:6(5Z,7Z,10Z,13Z,16Z,19Z)-OH(4)); PC(DiMe(9,3)/22:6(5Z,8E,10Z,13Z,15E,19Z)-2OH(7S, 17S)); PC(DiMe(9,3)/5-iso PGF2VI); PC(DiMe(9,3)/6 keto-PGF1alpha); PC(DiMe(9,3)/DiMe(11,3)); PC(DiMe(9,3)/DiMe(11,5)); PC(DiMe(9,3)/DiMe(13,5)); PC(DiMe(9,3)/DiMe(9,3)); PC(DiMe(9,3)/DiMe(9,5)); PC(DiMe(9,3)/LTE4); PC(DiMe(9,3)/MonoMe(11,3)); PC(DiMe(9,3)/MonoMe(11,5)); PC(DiMe(9,3)/MonoMe(13,5)); PC(DiMe(9,3)/MonoMe(9,5)); PC(DiMe(9,3)/PGD1); PC(DiMe(9,3)/PGD2); PC(DiMe(9,3)/PGE1); PC(DiMe(9,3)/PGE2); PC(DiMe(9,3)/PGF1alpha); PC(DiMe(9,3)/PGF2alpha); PC(DiMe(9,3)/PGJ2); PC(DiMe(9,3)/TXB2); PC(DiMe(9,5)/18:1(12Z)-2OH(9,10)); PC(DiMe(9,5)/18:1(12Z)-O(9S,10R)); PC(DiMe(9,5)/18:1(9Z)-O(12,13)); PC(DiMe(9,5)/18:2(10E,12Z)+=O(9)); PC(DiMe(9,5)/18:2(9Z,11E)+=O(13)); PC(DiMe(9,5)/18:3(10,12,15)-OH(9)); PC(DiMe(9,5)/18:3(9,11,15)-OH(13)); PC(DiMe(9,5)/20:3(5Z,11Z,14Z)-O(8,9)); PC(DiMe(9,5)/20:3(5Z,8Z,11Z)-O(14R,15S)); PC(DiMe(9,5)/20:3(5Z,8Z,14Z)-O(11S,12R)); PC(DiMe(9,5)/20:3(6,8,11)-OH(5)); PC(DiMe(9,5)/20:3(8Z,11Z,14Z)-2OH(5,6)); PC(DiMe(9,5)/20:3(8Z,11Z,14Z)-O(5,6)); PC(DiMe(9,5)/20:4(5E,8Z,12Z,14Z)-OH(11R)); PC(DiMe(9,5)/20:4(5Z,7E,11Z,14Z)-OH(9)); PC(DiMe(9,5)/20:4(5Z,8Z,10E,14Z)-OH(12S)); PC(DiMe(9,5)/20:4(5Z,8Z,11Z,13E)+=O(15)); PC(DiMe(9,5)/20:4(5Z,8Z,11Z,13E)-OH(15S)); PC(DiMe(9,5)/20:4(5Z,8Z,11Z,14Z)-OH(16R)); PC(DiMe(9,5)/20:4(5Z,8Z,11Z,14Z)-OH(17)); PC(DiMe(9,5)/20:4(5Z,8Z,11Z,14Z)-OH(18R)); PC(DiMe(9,5)/20:4(5Z,8Z,11Z,14Z)-OH(19S)); PC(DiMe(9,5)/20:4(5Z,8Z,11Z,14Z)-OH(20)); PC(DiMe(9,5)/20:4(6E,8Z,11Z,13E)-2OH(5S,15S)); PC(DiMe(9,5)/20:4(6E,8Z,11Z,14Z)+=O(5)); PC(DiMe(9,5)/20:4(6E,8Z,11Z,14Z)-OH(5S)); PC(DiMe(9,5)/20:4(6Z,8E,10E,14Z)-2OH(5S,12R)); PC(DiMe(9,5)/20:4(7E,9E,11Z,13E)-3OH(5S,6R,15S)); PC(DiMe(9,5)/20:4(8Z,11Z,14Z,17Z)-2OH(5S,6R)); PC(DiMe(9,5)/20:5(5Z,8Z,10E,14Z,17Z)-OH(12)); PC(DiMe(9,5)/20:5(5Z,8Z,11Z,14Z,16E)-OH(18)); PC(DiMe(9,5)/20:5(5Z,8Z,11Z,14Z,16E)-OH(18R)); PC(DiMe(9,5)/20:5(6E,8Z,11Z,14Z,17Z)-OH(5)); PC(DiMe(9,5)/20:5(7Z,9Z,11E,13E,17Z)-3OH(5,6,15)); PC(DiMe(9,5)/22:5(4Z,7Z,10Z,13Z,19Z)-O(16,17)); PC(DiMe(9,5)/22:6(4Z,7Z,10Z,12E,16Z,19Z)-OH(14)); PC(DiMe(9,5)/22:6(4Z,7Z,10Z,13E,15E,19Z)-OH(17)); PC(DiMe(9,5)/22:6(4Z,7Z,11E,13Z,15E,19Z)-2OH(10S,17)); PC(DiMe(9,5)/22:6(4Z,8Z,10Z,13Z,16Z,19Z)-OH(7)); PC(DiMe(9,5)/22:6(5Z,7Z,10Z,13Z,16Z,19Z)-OH(4)); PC(DiMe(9,5)/22:6(5Z,8E,10Z,13Z,15E,19Z)-2OH(7S, 17S)); PC(DiMe(9,5)/5-iso PGF2VI); PC(DiMe(9,5)/6 keto-PGF1alpha); PC(DiMe(9,5)/DiMe(11,3)); PC(DiMe(9,5)/DiMe(11,5)); PC(DiMe(9,5)/DiMe(13,5)); PC(DiMe(9,5)/DiMe(9,3)); PC(DiMe(9,5)/DiMe(9,5)); PC(DiMe(9,5)/LTE4); PC(DiMe(9,5)/MonoMe(11,3)); PC(DiMe(9,5)/MonoMe(11,5))

Protein: Phospholipase D1 (gene PLD1, UniProt Q13393, HMDBP00082, locus 3q26); also called Choline phosphatase 1, PLD 1, Phosphatidylcholine-hydrolyzing phospholipase D1, hPLD1 (part 10 of 11)